One subsystem of gapfilled_cpd15793_c0 (C-CoMP-STC/GEM-mit1002), a genome-scale metabolic model of an organism or community that the file does not name: 5 reactions and 3 genes.
The model file names no subsystems; reactions are grouped by the subsystem or pathway that their identifiers have in BiGG, VMH, KEGG or MetaCyc, so a group may be only a fragment of its pathway.

- H2O + Glycerophosphocholine -> H+ + Glycerol-3-phosphate + Choline in the cytosol. sn-Glycero-3-phosphocholine glycerophosphohydrolase (EC 3.1.4.2, 3.1.4.46), encoded by 478.
- NADP + Glycerol-3-phosphate <-> NADPH + H+ + Glycerone-phosphate in the cytosol. sn-Glycerol-3-phosphate:NADP+ 2-oxidoreductase (EC 1.1.1.94), encoded by 471.
- NAD + Glycerol-3-phosphate <-> NADH + H+ + Glycerone-phosphate in the cytosol. sn-Glycerol-3-phosphate:NAD+ 2-oxidoreductase (EC 1.1.1.8, 1.1.1.94), encoded by 471.
- FAD + H+ + Glycerol-3-phosphate <-> Glycerone-phosphate + FADH2 in the cytosol. sn-Glycerol-3-phosphate:(acceptor) 2-oxidoreductase (EC 1.1.5.3, 1.1.99.5), encoded by 193.
- H2O + Glycerophosphoethanolamine -> H+ + Glycerol-3-phosphate + Aminoethanol in the cytosol. sn-Glycero-3-phosphoethanolamine glycerophosphohydrolase (EC 3.1.4.2, 3.1.4.46), encoded by 478.

Genes: 471, 478, 193

Subsystem: Glycerophospholipid metabolism